One subsystem of Path2Models BMID000000142604, a genome-scale metabolic model of Halobacillus halophilus (strain ATCC 35676 / DSM 2266 / JCM 20832 / NBRC 102448/ NCIMB 2269): 12 reactions and 13 genes.
The model assigns no subsystems; reactions are grouped by the KEGG pathway of their KEGG reaction, so a group may be only a fragment of its pathway. Arrows are two-way because the pipeline did not curate directions.

1. O3-acetyl-L-serine:hydrogen-sulfide 2-amino-2-carboxyethyltransferase, EC 2.5.1.47, 2.5.1.49, 2.5.1.65, 4.2.99.8
   acetate + L-cysteine zwitterion <=> O-acetyl-L-serine zwitterion + hydrogen sulfide  (intracellular)
   Genes: HBHAL_1090 or HBHAL_2022 or HBHAL_4822

2. acetyl-CoA:L-serine O-acetyltransferase, EC 2.3.1.30
   CoA + O-acetyl-L-serine zwitterion <=> acetyl-CoA(4-) + L-serine  (intracellular)
   Genes: HBHAL_1108

3. O4-succinyl-L-homoserine:hydrogen sulfide S-(3-amino-3-carboxypropyl)transferase, EC 2.5.1.-, 2.5.1.48, 4.2.99.9
   O-succinyl-L-homoserinate(1-) + hydrogen sulfide <=> homocysteine zwitterion + succinate(2-)  (intracellular)
   Genes: HBHAL_1693

4. hydrogen-sulfide:NADP+ oxidoreductase, EC 1.8.1.2, 1.8.2.2
   3 H2O + 3 NADP(+) + hydrogen sulfide <=> 3 H(+) + 3 NADPH + HSO(3)(-)  (intracellular)
   Genes: HBHAL_2682 or HBHAL_2683

5. adenosine 3',5'-bisphosphate,sulfite:oxidized-thioredoxin oxidoreductase (3'-phosphoadenosine-5'-phosphosulfate -forming), EC 1.8.4.8
   H(+) + thioredoxin disulfide + adenosine 3',5'-bisphosphate + HSO(3)(-) <=> thioredoxin + 3'-phosphoadenosine-5'-phosphosulfate  (intracellular)
   Genes: HBHAL_2675

6. ATP:adenylylsulfate 3'-phosphotransferase, EC 2.7.1.25
   H(+) + 3'-phosphoadenosine-5'-phosphosulfate + ADP <=> adenosine 5'-phosphosulfate + ATP  (intracellular)
   Genes: HBHAL_2677 or HBHAL_4422 or HBHAL_4421

7. ATP:sulfate adenylyltransferase, EC 2.7.7.4
   H(+) + ATP + sulfate <=> diphosphate(3-) + adenosine 5'-phosphosulfate  (intracellular)
   Genes: HBHAL_2676 or HBHAL_4420

8. 3'-Phospho-5'-adenylyl sulfate 3'-phosphohydrolase, EC 3.1.3.7
   H2O + 3'-phosphoadenosine-5'-phosphosulfate <=> adenosine 5'-phosphosulfate + phosphate  (intracellular)
   Genes: HBHAL_4421 or HBHAL_2677 or HBHAL_4422

9. ADP:sulfate adenylyltransferase, EC 2.7.7.5
   H(+) + sulfate + ADP <=> adenosine 5'-phosphosulfate + phosphate  (intracellular)
   Genes: HBHAL_2676 or HBHAL_4420

10. Adenylylsulfate sulfohydrolase, EC 3.6.2.1
   H2O + adenosine 5'-phosphosulfate <=> 2 H(+) + AMP + sulfate  (intracellular)
   Genes: HBHAL_2676 or HBHAL_4420

11. Hydrogen-sulfide:ferredoxin oxidoreductase, EC 1.8.7.1
   8 H(+) + 3 reduced ferredoxin + HSO(3)(-) <=> 3 oxidized ferredoxin + 3 H2O + hydrogen sulfide  (intracellular)
   Genes: HBHAL_2682 or HBHAL_2683

12. hydrogen-sulfide:acceptor oxidoreductase, EC 1.8.99.1
   3 H2O + hydrogen sulfide + an oxidized electron acceptor <=> 6 H(+) + AH2 + HSO(3)(-)  (intracellular)
   Genes: HBHAL_2682 or HBHAL_2683

Subsystem: Sulfur metabolism